Alanine, aspartate and glutamate metabolism in [Eubacterium] sp. CAG:115 (metagenomic species pangenome msp_0047)
Subsystem of Gut microbiome atlas model msp_0047, a genome-scale metabolic model of [Eubacterium] sp. CAG:115 (metagenomic species pangenome msp_0047). It holds 20 reactions.
The model file names no subsystems; reactions are grouped by the subsystem or pathway that their identifiers have in BiGG, VMH, KEGG or MetaCyc, so a group may be only a fragment of its pathway.

reaction | equation | compartment | EC | gene rule | PMID
2-Oxoglutaramate amidohydrolase | H2O + 2-Oxoglutaramate => NH3 + 2-Oxoglutarate | cytosol | 3.5.1.3 | - | -
L-Glutamate:NADP+ oxidoreductase (transaminating) | NADPH + 2-Oxoglutarate + L-Glutamine + H+ => NADP + 2 L-Glutamate | cytosol | 1.4.1.13 | - | -
L-Glutamate:ammonia ligase (ADP-forming) | ATP + NH3 + L-Glutamate => ADP + Phosphate + L-Glutamine + H+ | cytosol | 6.3.1.2 | - | -
L-Glutamine amidohydrolase | H2O + L-Glutamine => NH3 + L-Glutamate | cytosol | 3.5.1.2, 3.5.1.38, 6.3.5.5 | - | -
L-Alanine:2-oxoglutarate aminotransferase | 2-Oxoglutarate + L-Alanine <=> Pyruvate + L-Glutamate | cytosol | 2.6.1.2 | - | -
L-Alanine:glyoxylate aminotransferase | L-Alanine + Glyoxalate <=> Pyruvate + Glycine | cytosol | 2.6.1.44 | - | -
L-Glutamate 1-carboxy-lyase | L-Glutamate + H+ => CO2 + GABA | cytosol | 4.1.1.15, 4.1.1.19 | - | -
4-Aminobutanoate:2-oxoglutarate aminotransferase | 2-Oxoglutarate + GABA <=> L-Glutamate + 4-Oxobutanoate | cytosol | 2.6.1.19 | - | -
L-Aspartate:2-oxoglutarate aminotransferase | 2-Oxoglutarate + L-Aspartate <=> L-Glutamate + Oxaloacetate | cytosol | 2.6.1.1 | - | -
L-aspartate:L-glutamine amido-ligase (AMP-forming) | H2O + ATP + L-Aspartate + L-Glutamine => PPi + AMP + L-Glutamate + L-Asparagine | cytosol | 6.3.5.4 | - | -
L-Asparagine amidohydrolase | H2O + L-Asparagine => NH3 + L-Aspartate | cytosol | 3.5.1.1, 3.5.1.38 | - | -
L-Aspartic acid:oxygen oxidoreductase (deaminating) | H2O + O2 + L-Aspartate => NH3 + H2O2 + Oxaloacetate | cytosol | 1.4.3.2, 1.4.3.16 | - | -
L-Aspartate:ammonia ligase (AMP-forming) | ATP + NH3 + L-Aspartate => PPi + AMP + L-Asparagine | cytosol | 6.3.1.1 | - | -
L-Aspartate racemase | L-Aspartate <=> D-Aspartate | cytosol | 5.1.1.13 | - | -
L-Citrulline:L-aspartate ligase (AMP-forming) | ATP + L-Aspartate + Citrulline <=> PPi + AMP + L-Argininosuccinate | cytosol | 6.3.4.5 | - | -
N-(L-Argininosuccinate) arginie-lyase | L-Argininosuccinate => L-Arginine + Fumarate | cytosol | 4.3.2.1 | - | -
L-Glutamine:D-fructose-6-phosphate aminotransferase (hexose | L-Glutamine + D-fructose-6-phosphate => L-Glutamate + D-Glucosamine phosphate | cytosol | 2.6.1.16 | - | -
L-Glutamate:NAD+ oxidoreductase (deaminating) | NADH + NH3 + 2-Oxoglutarate + H+ => H2O + NAD + L-Glutamate | cytosol | 1.4.1.2, 1.4.1.3, 1.4.1.4 | - | -
L-Glutamate:NADP+ oxidoreductase (deaminating) | NADPH + NH3 + 2-Oxoglutarate + H+ => H2O + NADP + L-Glutamate | cytosol | 1.4.1.3, 1.4.1.4 | - | -
2-Oxosuccinamate amidohydrolase | H2O + 2-Oxosuccinamate => NH3 + Oxaloacetate | cytosol | 3.5.1.3 | - | -